One subsystem of tarmodooiiiuuu (hongzhonglu/AlphaGEM), a genome-scale metabolic model of Saccharomyces cerevisiae S288C: 8 reactions.

1. 1-phosphatidyl-1D-myo-inositol 3,5-bisphosphate (1-16:0, 2-16:1) transport, vacuolar membrane-cell envelope
   1-phosphatidyl-1D-myo-inositol 3,5-bisphosphate (1-16:0, 2-16:1) [vm] <-> 1-phosphatidyl-1D-myo-inositol 3,5-bisphosphate (1-16:0, 2-16:1) [ce]

2. 1-phosphatidyl-1D-myo-inositol 3,5-bisphosphate (1-16:1, 2-16:1) transport, vacuolar membrane-cell envelope
   1-phosphatidyl-1D-myo-inositol 3,5-bisphosphate (1-16:1, 2-16:1) [vm] <-> 1-phosphatidyl-1D-myo-inositol 3,5-bisphosphate (1-16:1, 2-16:1) [ce]

3. 1-phosphatidyl-1D-myo-inositol 3,5-bisphosphate (1-18:0, 2-16:1) transport, vacuolar membrane-cell envelope
   1-phosphatidyl-1D-myo-inositol 3,5-bisphosphate (1-18:0, 2-16:1) [vm] <-> 1-phosphatidyl-1D-myo-inositol 3,5-bisphosphate (1-18:0, 2-16:1) [ce]

4. 1-phosphatidyl-1D-myo-inositol 3,5-bisphosphate (1-18:1, 2-16:1) transport, vacuolar membrane-cell envelope
   1-phosphatidyl-1D-myo-inositol 3,5-bisphosphate (1-18:1, 2-16:1) [vm] <-> 1-phosphatidyl-1D-myo-inositol 3,5-bisphosphate (1-18:1, 2-16:1) [ce]

5. 1-phosphatidyl-1D-myo-inositol 3,5-bisphosphate (1-16:0, 2-18:1) transport, vacuolar membrane-cell envelope
   1-phosphatidyl-1D-myo-inositol 3,5-bisphosphate (1-16:0, 2-18:1) [vm] <-> 1-phosphatidyl-1D-myo-inositol 3,5-bisphosphate (1-16:0, 2-18:1) [ce]

6. 1-phosphatidyl-1D-myo-inositol 3,5-bisphosphate (1-16:1, 2-18:1) transport, vacuolar membrane-cell envelope
   1-phosphatidyl-1D-myo-inositol 3,5-bisphosphate (1-16:1, 2-18:1) [vm] <-> 1-phosphatidyl-1D-myo-inositol 3,5-bisphosphate (1-16:1, 2-18:1) [ce]

7. 1-phosphatidyl-1D-myo-inositol 3,5-bisphosphate (1-18:0, 2-18:1) transport, vacuolar membrane-cell envelope
   1-phosphatidyl-1D-myo-inositol 3,5-bisphosphate (1-18:0, 2-18:1) [vm] <-> 1-phosphatidyl-1D-myo-inositol 3,5-bisphosphate (1-18:0, 2-18:1) [ce]

8. 1-phosphatidyl-1D-myo-inositol 3,5-bisphosphate (1-18:1, 2-18:1) transport, vacuolar membrane-cell envelope
   1-phosphatidyl-1D-myo-inositol 3,5-bisphosphate (1-18:1, 2-18:1) [vm] <-> 1-phosphatidyl-1D-myo-inositol 3,5-bisphosphate (1-18:1, 2-18:1) [ce]

Subsystem: Transport [vm, ce]